B3M02 (sirno/niche_expansion_data): Inorganic Ion Transport and Metabolism
Organism: an organism or community that the file does not name
45 reactions and 53 genes.
The model file names no subsystems; reactions are grouped by the subsystem or pathway that their identifiers have in BiGG, VMH, KEGG or MetaCyc, so a group may be only a fragment of its pathway.

- Arsenate + 2 Reduced glutathione => Arsenite + Oxidized glutathione + H2O in the cytosol. Arsenate reductase (EC 1.20.4.1), encoded by SEED_fig_6666666_336701_peg_2487.
- Calcium [cytosol] + Sodium [periplasm] <=> Sodium [cytosol] + Calcium [periplasm]. Calcium / sodium antiporter (1:1), encoded by SEED_fig_6666666_336701_peg_183.
- H+ [cytosol] + 2 Chloride [periplasm] => 2 Chloride [cytosol] + H+ [periplasm]. Chloride transport out via proton antiport (2:1) (periplasm), encoded by SEED_fig_6666666_336701_peg_2538.
- Reduced FMN + Methanesulfonate + O2 => Formaldehyde + FMN + H+ + H2O + Sulfite in the cytosol. FMNH2-dependent monooxygenase (methanesulfonate) (EC 1.14.14.5), no gene assigned.
- ATP [cytosol] + H2O [cytosol] + Fe(III)dicitrate [periplasm] => ADP [cytosol] + 2 Citrate [cytosol] + Fe3+ [cytosol] + H+ [cytosol] + Phosphate [cytosol]. Iron transport from ferric-dicitrate via ABC system (periplasm), encoded by (SEED_fig_6666666_336701_peg_1151 and SEED_fig_6666666_336701_peg_201) or (SEED_fig_6666666_336701_peg_201 and SEED_fig_6666666_336701_peg_205).
- ATP [cytosol] + H2O [cytosol] + Ferric 2,3-dihydroxybenzoylserine [periplasm] => ADP [cytosol] + Ferric 2,3-dihydroxybenzoylserine [cytosol] + H+ [cytosol] + Phosphate [cytosol]. Ferric 2,3-dihydroxybenzoylserine transport via ABC system (periplasm), encoded by SEED_fig_6666666_336701_peg_2652 or (SEED_fig_6666666_336701_peg_2652 and SEED_fig_6666666_336701_peg_2653 and SEED_fig_6666666_336701_peg_2654 and SEED_fig_6666666_336701_peg_2655).
- Ferric 2,3-dihydroxybenzoylserine => 2,3-dihydroxybenzoylserine + Fe3+ in the cytosol. Release of Fe(III) from ferric 2,3-dihydroxybenzoylserine, no gene assigned.
- ATP [cytosol] + H2O [cytosol] + Fe-enterobactin [periplasm] => ADP [cytosol] + Fe-enterobactin [cytosol] + H+ [cytosol] + Phosphate [cytosol]. Fe-enterobactin transport via ABC system (periplasm) (EC 3.6.3.34), encoded by SEED_fig_6666666_336701_peg_2652 or (SEED_fig_6666666_336701_peg_2652 and SEED_fig_6666666_336701_peg_2653 and SEED_fig_6666666_336701_peg_2654 and SEED_fig_6666666_336701_peg_2655).
- Fe-enterobactin + 3 H2O => 3 2,3-dihydroxybenzoylserine + Fe3+ + 3 H+ in the cytosol. Enterochelin Esterase (Fe containing), encoded by SEED_fig_6666666_336701_peg_2651.
- 2 Fe-enterobactin + Reduced riboflavin => 2 Enterochelin + 2 Fe2+ + 2 H+ + Riboflavin in the cytosol. Fe-enterobactin reduction (Fe(III)-unloading), no gene assigned.
- Enterochelin + 3 H2O => 3 2,3-dihydroxybenzoylserine + 3 H+ in the cytosol. Enterochelin Esterase (EC 3.1.1), encoded by SEED_fig_6666666_336701_peg_2651.
- Enterochelin + H2O => 2-3-dihydroxybenzoylserine trimer in the cytosol. Enterobactin hydrolase, encoded by SEED_fig_6666666_336701_peg_2651.
- H2O + 2-3-dihydroxybenzoylserine trimer => 2,3-dihydroxybenzoylserine + 2-3-dihydroxybenzoylserine dimer in the cytosol. 23DHBS polymer hydrolase, no gene assigned.
- H2O + 2-3-dihydroxybenzoylserine dimer => 2 2,3-dihydroxybenzoylserine in the cytosol. 23DHBS polymer hydrolase, no gene assigned.
- Fe2+ [cytosol] + H+ [periplasm] => H+ [cytosol] + Fe2+ [periplasm]. Iron (Fe+2) transport out via proton antiport (periplasm), encoded by SEED_fig_6666666_336701_peg_3012.
- ATP [cytosol] + H2O [cytosol] + Fe2+ [periplasm] => ADP [cytosol] + Fe2+ [cytosol] + H+ [cytosol] + Phosphate [cytosol]. Iron (II) transport via ABC system (periplasm), encoded by SEED_fig_6666666_336701_peg_1996.
- 4 Fe2+ + 4 H+ + O2 => 4 Fe3+ + 2 H2O in the periplasm. Ferroxidase (EC 1.16.3.1), no gene assigned.
- ATP [cytosol] + H2O [cytosol] + Fe3+ [periplasm] => ADP [cytosol] + Fe3+ [cytosol] + H+ [cytosol] + Phosphate [cytosol]. Iron (III) transport via ABC system (periplasm to cytoplasm) (EC 3.6.3.30), encoded by (SEED_fig_6666666_336701_peg_1425 and SEED_fig_6666666_336701_peg_1426) or (SEED_fig_6666666_336701_peg_1425 and SEED_fig_6666666_336701_peg_1426 and SEED_fig_6666666_336701_peg_1427).
- Enterochelin [periplasm] + H+ [periplasm] => H+ [cytosol] + Enterochelin [extracellular space]. Enterochelin transport (secretion periplasm), encoded by SEED_fig_6666666_336701_peg_2081.
- Hg2+ [cytosol] + H+ [periplasm] => H+ [cytosol] + Hg2+ [periplasm]. Mercury (Hg+2) transport out via proton antiport (periplasm), encoded by SEED_fig_6666666_336701_peg_3012.
- ATP [cytosol] + H2O [cytosol] + Molybdate [periplasm] => ADP [cytosol] + H+ [cytosol] + Molybdate [cytosol] + Phosphate [cytosol]. Molybdate transport via ABC system (periplasm) (EC 3.6.3.29), encoded by SEED_fig_6666666_336701_peg_1212 or SEED_fig_6666666_336701_peg_1213 or SEED_fig_6666666_336701_peg_1748 or SEED_fig_6666666_336701_peg_621 or (SEED_fig_6666666_336701_peg_1212 and SEED_fig_6666666_336701_peg_1214) or (SEED_fig_6666666_336701_peg_1212 and SEED_fig_6666666_336701_peg_1213 and SEED_fig_6666666_336701_peg_1214).
- Nitrous oxide [periplasm] <=> Nitrous oxide [cytosol]. Nitrious oxide transport (diffusion), spontaneous (no gene).
- Sodium [cytosol] + H+ [periplasm] => H+ [cytosol] + Sodium [periplasm]. Sodium transport out via proton antiport (cytoplasm to periplasm), encoded by SEED_fig_6666666_336701_peg_2025 or SEED_fig_6666666_336701_peg_2226 or SEED_fig_6666666_336701_peg_409 or SEED_fig_6666666_336701_peg_551.
- Ammonium [periplasm] <=> Ammonium [cytosol]. Ammonia reversible transport (periplasm), spontaneous (no gene).
- H+ [periplasm] + Nitrite [periplasm] <=> H+ [cytosol] + Nitrite [cytosol]. Nitrite transport in via proton symport, reversible (periplasm), encoded by SEED_fig_6666666_336701_peg_558.
- Nitric oxide [periplasm] <=> Nitric oxide [cytosol]. NO transport (diffusion), spontaneous (no gene).
- O2 [periplasm] <=> O2 [cytosol]. O2 transport via diffusion (periplasm), spontaneous (no gene).
- ATP [cytosol] + H2O [cytosol] + Phosphate [periplasm] => ADP [cytosol] + H+ [cytosol] + 2 Phosphate [cytosol]. Phosphate transport via ABC system (uptake, periplasm) (EC 3.6.3.27), encoded by SEED_fig_6666666_336701_peg_1306 and SEED_fig_6666666_336701_peg_2836 and SEED_fig_6666666_336701_peg_2837 and SEED_fig_6666666_336701_peg_2838.
- ATP [cytosol] + H2O [cytosol] + Salmochelin-S4-Fe-III [periplasm] => ADP [cytosol] + H+ [cytosol] + Phosphate [cytosol] + Salmochelin-S4-Fe-III [cytosol]. Salmochelin S4 Fe III transport via ABC system periplasm, encoded by SEED_fig_6666666_336701_peg_2652 or (SEED_fig_6666666_336701_peg_2652 and SEED_fig_6666666_336701_peg_2653 and SEED_fig_6666666_336701_peg_2654 and SEED_fig_6666666_336701_peg_2655) or (SEED_fig_6666666_336701_peg_2653 and SEED_fig_6666666_336701_peg_903 and SEED_fig_6666666_336701_peg_905 and SEED_fig_6666666_336701_peg_907).
- Reduced riboflavin + 2 Salmochelin-S4-Fe-III => 2 Fe2+ + 2 H+ + Riboflavin + 2 Salmochelin-S4 in the cytosol. Salmochelin S4 Fe III reduction Fe III unloading, no gene assigned.
- H+ [periplasm] + Salmochelin-S4 [periplasm] => H+ [cytosol] + Salmochelin-S4 [extracellular space]. Salmochelin S4 transport secretion periplasm, no gene assigned.
- ATP [cytosol] + H2O [cytosol] + Sulfate [periplasm] => ADP [cytosol] + H+ [cytosol] + Phosphate [cytosol] + Sulfate [cytosol]. Sulfate transport via ABC system (periplasm) (EC 3.6.3.25), encoded by SEED_fig_6666666_336701_peg_1212 or SEED_fig_6666666_336701_peg_1213 or SEED_fig_6666666_336701_peg_1748 or SEED_fig_6666666_336701_peg_621 or (SEED_fig_6666666_336701_peg_1212 and SEED_fig_6666666_336701_peg_1214) or (SEED_fig_6666666_336701_peg_1212 and SEED_fig_6666666_336701_peg_1213 and SEED_fig_6666666_336701_peg_1214).
- ATP [cytosol] + H2O [cytosol] + Thiosulfate [periplasm] => ADP [cytosol] + H+ [cytosol] + Phosphate [cytosol] + Thiosulfate [cytosol]. Thiosulfate transport via ABC system (periplasm) (EC 3.6.3.25), encoded by SEED_fig_6666666_336701_peg_1748 or SEED_fig_6666666_336701_peg_621.
- Cadmium [cytosol] + H+ [periplasm] => H+ [cytosol] + Cadmium [periplasm]. Cadmium (Cd+2) transport out via proton antiport (periplasm), encoded by SEED_fig_6666666_336701_peg_3012.
- Cadmium [periplasm] => Cadmium [cytosol]. Cadmium (+2) transport in via permease (no H+), no gene assigned.
- ATP [cytosol] + H2O [cytosol] + Co2+ [periplasm] => ADP [cytosol] + Co2+ [cytosol] + H+ [cytosol] + Phosphate [cytosol]. Cobalt II transport via ABC system periplasm I, encoded by SEED_fig_6666666_336701_peg_1044 and SEED_fig_6666666_336701_peg_1047.
- Co2+ [cytosol] + H+ [periplasm] => H+ [cytosol] + Co2+ [periplasm]. Cobalt (Co+2) transport out via proton antiport (periplasm), encoded by SEED_fig_6666666_336701_peg_3012.
- H+ [periplasm] + Potassium [periplasm] => H+ [cytosol] + Potassium [cytosol]. Potassium transport in via proton symport (periplasm), encoded by SEED_fig_6666666_336701_peg_1188 or SEED_fig_6666666_336701_peg_144 or SEED_fig_6666666_336701_peg_768 or (SEED_fig_6666666_336701_peg_1188 and SEED_fig_6666666_336701_peg_2956) or (SEED_fig_6666666_336701_peg_1188 and SEED_fig_6666666_336701_peg_768) or (SEED_fig_6666666_336701_peg_2956 and SEED_fig_6666666_336701_peg_768) or (SEED_fig_6666666_336701_peg_1188 and SEED_fig_6666666_336701_peg_2956 and SEED_fig_6666666_336701_peg_768).
- Potassium [cytosol] + H+ [periplasm] => H+ [cytosol] + Potassium [periplasm]. Potassium transport out via proton antiport (periplasm), encoded by SEED_fig_6666666_336701_peg_1611 or SEED_fig_6666666_336701_peg_2025 or SEED_fig_6666666_336701_peg_3199 or SEED_fig_6666666_336701_peg_409 or SEED_fig_6666666_336701_peg_927.
- Mn2+ [cytosol] + H+ [periplasm] => H+ [cytosol] + Mn2+ [periplasm]. Manganese (Mn+2) transport out via proton antiport (periplasm), encoded by SEED_fig_6666666_336701_peg_3012.
- ATP [cytosol] + H2O [cytosol] + Mn2+ [periplasm] => ADP [cytosol] + H+ [cytosol] + Mn2+ [cytosol] + Phosphate [cytosol]. Manganese Mn2 transport via ABC system periplasm (EC 3.6.3.35), encoded by (SEED_fig_6666666_336701_peg_25 and SEED_fig_6666666_336701_peg_2791) or (SEED_fig_6666666_336701_peg_749 and SEED_fig_6666666_336701_peg_750 and SEED_fig_6666666_336701_peg_751) or (SEED_fig_6666666_336701_peg_749 and SEED_fig_6666666_336701_peg_750 and SEED_fig_6666666_336701_peg_752) or (SEED_fig_6666666_336701_peg_749 and SEED_fig_6666666_336701_peg_750 and SEED_fig_6666666_336701_peg_751 and SEED_fig_6666666_336701_peg_752).
- Nickel [cytosol] + H+ [periplasm] => H+ [cytosol] + Nickel [periplasm]. Nickle (Ni+2) transport out via proton antiport (periplasm), encoded by SEED_fig_6666666_336701_peg_3012.
- ATP [cytosol] + H2O [cytosol] + Nickel [periplasm] => ADP [cytosol] + H+ [cytosol] + Nickel [cytosol] + Phosphate [cytosol]. Nickel transport via ABC system (uptake, periplasm) (EC 3.6.3.24), encoded by (SEED_fig_6666666_336701_peg_1044 and SEED_fig_6666666_336701_peg_1045) or (SEED_fig_6666666_336701_peg_1044 and SEED_fig_6666666_336701_peg_1047).
- Zinc [cytosol] + H+ [periplasm] => H+ [cytosol] + Zinc [periplasm]. Zinc (Zn+2) transport out via proton antiport (periplasm), encoded by SEED_fig_6666666_336701_peg_3012.
- ATP [cytosol] + H2O [cytosol] + Zinc [periplasm] => ADP [cytosol] + H+ [cytosol] + Phosphate [cytosol] + Zinc [cytosol]. Zinc (Zn+2) transport via ABC system (periplasm) (EC 3.6.3.5), encoded by SEED_fig_6666666_336701_peg_2184 or (SEED_fig_6666666_336701_peg_2183 and SEED_fig_6666666_336701_peg_2184) or (SEED_fig_6666666_336701_peg_25 and SEED_fig_6666666_336701_peg_2791) or (SEED_fig_6666666_336701_peg_2183 and SEED_fig_6666666_336701_peg_2184 and SEED_fig_6666666_336701_peg_2185).

Genes: SEED_fig_6666666_336701_peg_2487, SEED_fig_6666666_336701_peg_183, SEED_fig_6666666_336701_peg_3012, SEED_fig_6666666_336701_peg_2538, SEED_fig_6666666_336701_peg_1044, SEED_fig_6666666_336701_peg_1047, SEED_fig_6666666_336701_peg_2651, SEED_fig_6666666_336701_peg_1996, SEED_fig_6666666_336701_peg_1425, SEED_fig_6666666_336701_peg_1426, SEED_fig_6666666_336701_peg_1427, SEED_fig_6666666_336701_peg_1151, SEED_fig_6666666_336701_peg_201, SEED_fig_6666666_336701_peg_205, SEED_fig_6666666_336701_peg_2652, SEED_fig_6666666_336701_peg_2653, SEED_fig_6666666_336701_peg_2654, SEED_fig_6666666_336701_peg_2655, SEED_fig_6666666_336701_peg_2081, SEED_fig_6666666_336701_peg_1188, SEED_fig_6666666_336701_peg_144, SEED_fig_6666666_336701_peg_768, SEED_fig_6666666_336701_peg_2956, SEED_fig_6666666_336701_peg_1611, SEED_fig_6666666_336701_peg_2025, SEED_fig_6666666_336701_peg_3199, SEED_fig_6666666_336701_peg_409, SEED_fig_6666666_336701_peg_927, SEED_fig_6666666_336701_peg_25, SEED_fig_6666666_336701_peg_2791, SEED_fig_6666666_336701_peg_749, SEED_fig_6666666_336701_peg_750, SEED_fig_6666666_336701_peg_751, SEED_fig_6666666_336701_peg_752, SEED_fig_6666666_336701_peg_1212, SEED_fig_6666666_336701_peg_1213, SEED_fig_6666666_336701_peg_1748, SEED_fig_6666666_336701_peg_621, SEED_fig_6666666_336701_peg_1214, SEED_fig_6666666_336701_peg_2226, SEED_fig_6666666_336701_peg_551, SEED_fig_6666666_336701_peg_1045, SEED_fig_6666666_336701_peg_558, SEED_fig_6666666_336701_peg_1306, SEED_fig_6666666_336701_peg_2836, SEED_fig_6666666_336701_peg_2837, SEED_fig_6666666_336701_peg_2838, SEED_fig_6666666_336701_peg_903, SEED_fig_6666666_336701_peg_905, SEED_fig_6666666_336701_peg_907, SEED_fig_6666666_336701_peg_2184, SEED_fig_6666666_336701_peg_2183, SEED_fig_6666666_336701_peg_2185